A KEGG organism pathway
Organism: Bacillus anthracis A0248 (Prokaryotes > Bacteria > Bacilli > Bacillus)
Genes are placed on KEGG's reference pathway by orthology. The organism may not use every step.

[Reactions]
  D-Glucose 1-phosphate => dTDP-glucose. dTTP + D-Glucose 1-phosphate <=> Diphosphate + dTDP-glucose (R02328, EC 2.7.7.24). Catalysed by glucose-1-phosphate thymidylyltransferase: BAA_1304.
  dTDP-glucose => dTDP-4-oxo-6-deoxy-D-glucose. dTDP-glucose <=> dTDP-4-oxo-6-deoxy-D-glucose + H2O (R06513, EC 4.2.1.46). Catalysed by dTDP-glucose 4,6-dehydratase: rfbB (BAA_1306).

The pathway described above: Acarbose and validamycin biosynthesis - Bacillus anthracis A0248
KEGG pathway bai00525
Class: Metabolism > Biosynthesis of other secondary metabolites
